Complex alcohol metabolism in Saccharomyces cerevisiae S288C
Subsystem of Model Exported from COBRA Toolbox (hongzhonglu/yeast_GEM_multi_omics_analysis), a genome-scale metabolic model of Saccharomyces cerevisiae S288C. It holds 13 reactions and 13 genes.

- (2R,3S)-3-isopropylmalate + S-adenosyl-L-methionine -> 3-hydroxy-2-isopropyl-4-methoxy-4-oxobutanoate + S-adenosyl-L-homocysteine in the cytoplasm. 3-isopropylmalate 3-methyltransferase, encoded by TMT1.
- 3-methyl-2-oxobutanoate + H+ -> CO2 + isobutyraldehyde in the cytoplasm. 3-methyl-2-oxobutanoate decarboxylase, encoded by PDC6 or PDC1 or PDC5.
- H+ + isobutyraldehyde + NADH -> isobutanol + NAD in the cytoplasm. aldehyde dehydrogenase (isobutyl alcohol, NAD), encoded by ADH5 or SFA1 or ADH1.
- H+ + isobutyraldehyde + NADPH -> isobutanol + NADP(+) in the cytoplasm. aldehyde dehydrogenase (isobutyl alcohol, NADP), encoded by ADH7 or ADH6.
- (S)-3-methyl-2-oxopentanoate + H+ -> 2-methylbutanal + CO2 in the cytoplasm. 3-methyl-2-oxopentanoate decarboxylase, encoded by THI3 or PDC6 or PDC1 or PDC5.
- 2-methylbutanal + H+ + NADH -> 2-methylbutanol + NAD in the cytoplasm. aldehyde dehydrogenase (2-methylbutanol, NAD), encoded by ADH5 or SFA1 or ADH1.
- 2-methylbutanal + H+ + NADPH -> 2-methylbutanol + NADP(+) in the cytoplasm. aldehyde dehydrogenase (2-methylbutanol, NADP), encoded by ADH7 or YPR1 or ADH6.
- 4-methyl-2-oxopentanoate + H+ -> 3-methylbutanal + CO2 in the cytoplasm. 4-methyl-2-oxopentanoate decarboxylase, encoded by THI3. MetaNetX ID curated (PR #220)
- 3-methylbutanal + H+ + NADH -> isoamylol + NAD in the cytoplasm. aldehyde dehydrogenase (isoamyl alcohol, NAD), encoded by ADH5 or SFA1 or ADH1. MetaNetX ID curated (PR #220)
- 3-methylbutanal + H+ + NADPH -> isoamylol + NADP(+) in the cytoplasm. aldehyde dehydrogenase (isoamyl alcohol, NADP), encoded by ADH7 or ADH6. MetaNetX ID curated (PR #220)
- 2-methylbutanal + H+ + NADH -> 2-methylbutanol + NAD in the cytoplasm. aldehyde dehydrogenase (2-methylbutanol, NAD), encoded by ADH4 or ADH3.
- 3-methylbutanal + H+ + NADH -> isoamylol + NAD in the cytoplasm. aldehyde dehydrogenase (isoamyl alcohol, NAD), encoded by ADH4 or ADH3. MetaNetX ID curated (PR #220)
- H+ + isobutyraldehyde + NADH -> isobutanol + NAD in the cytoplasm. aldehyde dehydrogenase (isobutyl alcohol, NAD), encoded by ADH4 or ADH3.

Genes: TMT1, PDC6, PDC1, PDC5, THI3, ADH5, SFA1, ADH1, ADH4, ADH3, ADH7, YPR1, ADH6